Organism: Saccharomyces cerevisiae S288C
Source: YMDB

## Reactions of these enzymes among the pathway's metabolites
1. PA(12:0/15:1(9Z)) + Hydrogen Ion + Cytidine triphosphate => Pyrophosphate + CDP-DG(12:0/15:1(9Z)); enzyme: Phosphatidate cytidylyltransferase (CDS1), Phosphatidate cytidylyltransferase, mitochondrial (TAM41)
2. CDP-DG(12:0/15:1(9Z)) + Glycerol 3-phosphate => PGP(16:0/16:0) + Hydrogen Ion + Cytidine monophosphate; enzyme: CDP-diacylglycerol--glycerol-3-phosphate 3-phosphatidyltransferase (PGS1)
3. PGP(16:0/16:0) + water => phosphate + PG(16:0/16:0); enzyme: Phosphatidylglycerophosphatase GEP4, mitochondrial (GEP4)
4. PG(16:0/16:0) + CDP-DG(15:1(11Z)/30:0) => Cytidine monophosphate + Hydrogen Ion + CL(12:0/15:1(9Z)/15:1(11Z)/30:0); enzyme: Cardiolipin synthase (CRD1)
5. CL(12:0/15:1(9Z)/15:1(11Z)/30:0) => 1-MLCL(0:0/16:0/16:0/16:0); enzyme: Cld1p (N1P9W4)
6. 2-MLCL(16:0/16:0/16:0/0:0) => CL(12:0/15:1(9Z)/15:1(11Z)/30:0); enzyme: Taz1p (N1NWI7)

## Proteins
Probable 1-acyl-sn-glycerol-3-phosphate acyltransferase (SLC1, YDL052C, P33333); Glycerol-3-phosphate O-acyltransferase 1 (GPT1, YBL011W, P32784); Glycerol-3-phosphate O-acyltransferase 2 (GPT2, YKR067W, P36148); Lysophospholipid acyltransferase (ALE1, YOR175C, Q08548); CDP-diacylglycerol--glycerol-3-phosphate 3-phosphatidyltransferase (PGS1, YCL004W, P25578); Phosphatidate cytidylyltransferase (CDS1, YBR029C, P38221); Cardiolipin synthase (CRD1, YDL142C, Q07560); Lipase 5 (TGL5, YOR081C, Q12043); Lipase 4 (TGL4, YKR089C, P36165); Phosphatidylglycerophosphatase GEP4, mitochondrial (GEP4, YHR100C, P38812); Taz1p (N1NWI7); Cld1p (N1P9W4); Mitochondrial distribution and morphology protein 35 (MDM35, YKL053C-A, O60200); Mitochondrial distribution and morphology protein 10 (MDM10, YAL010C, P18409); Maintenance of mitochondrial morphology protein 1 (MMM1, YLL006W, P41800); Mitochondrial distribution and morphology protein 34 (MDM34, YGL219C, P53083); Phosphatidate cytidylyltransferase, mitochondrial (TAM41, YGR046W, P53230); Protein UPS1, mitochondrial (UPS1, YLR193C, Q05776); Lysophosphatidic acid:oleoyl-CoA acyltransferase 1 (LOA1, YPR139C, Q06508); Mitochondrial distribution and morphology protein 12 (MDM12, YOL009C, Q92328)

## Metabolites
Coenzyme A; Glycerol 3-phosphate; Pyrophosphate; LPA(16:0/0:0); Cytidine triphosphate; Palmityl-CoA; Dihydroxyacetone phosphate; Cytidine monophosphate; NADPH; NADP; hexadec-2-enoyl-CoA; palmitoyl-CoA; hydron; water; phosphate; PA(16:0/16:1(9Z)); CL(12:0/15:1(9Z)/15:1(11Z)/30:0); 1-MLCL(0:0/16:0/16:0/16:0); 2-MLCL(16:0/16:0/16:0/0:0); CDP-DG(12:0/15:1(9Z)); CDP-DG(15:1(11Z)/30:0); PA(12:0/15:1(9Z)); PGP(16:0/16:0); PG(16:0/16:0); Glycerone phosphate

Pathway: Cardiolipin Biosynthesis CL(12:0/15:1(9Z)/15:1(11Z)/30:0) (PW007060)